Biosynthesis of secondary metabolites - Staphylococcus delphini (part 1 of 2)
KEGG pathway sdp01110
Organism: Staphylococcus delphini (Prokaryotes > Bacteria > Bacilli > Staphylococcus)
Projected from a reference pathway through KEGG orthologs, so not all of it need apply to this organism.
Class: Pathway map

Valine/isoleucine biosynthesis, pyruvate => valine / 2-oxobutanoate => isoleucine (module M00019, complete in this genome):
(1) Pyruvate <=> (S)-2-Acetolactate. (S)-2-Acetolactate + CO2 <=> 2 Pyruvate (R00226, EC 2.2.1.6). Catalysed by acetolactate synthase I/II/III large subunit: ilvB_2 (NCTC12225_00843); acetolactate synthase I/III small subunit: ilvN (NCTC12225_00842).
(2) (S)-2-Acetolactate <=> 3-Hydroxy-3-methyl-2-oxobutanoic acid (R05071, EC 1.1.1.86). Catalysed by ketol-acid reductoisomerase: ilvC (NCTC12225_00841).
(3) 3-Hydroxy-3-methyl-2-oxobutanoic acid <=> (R)-2,3-Dihydroxy-3-methylbutanoate. (R)-2,3-Dihydroxy-3-methylbutanoate + NADP+ <=> 3-Hydroxy-3-methyl-2-oxobutanoic acid + NADPH + H+ (R04440, EC 1.1.1.86). Catalysed by ketol-acid reductoisomerase: ilvC.
Alternative to steps 2-3: (S)-2-Acetolactate => (R)-2,3-Dihydroxy-3-methylbutanoate. (R)-2,3-Dihydroxy-3-methylbutanoate + NADP+ <=> (S)-2-Acetolactate + NADPH + H+ (R04439, EC 1.1.1.86). Catalysed by ketol-acid reductoisomerase: ilvC.
(4) (R)-2,3-Dihydroxy-3-methylbutanoate <=> 3-Methyl-2-oxobutanoic acid. (R)-2,3-Dihydroxy-3-methylbutanoate <=> 3-Methyl-2-oxobutanoic acid + H2O (R04441, EC 4.2.1.9). Catalysed by dihydroxy-acid dehydratase: ilvD (NCTC12225_00844).
(5) 3-Methyl-2-oxobutanoic acid <=> L-Valine. L-Valine + 2-Oxoglutarate <=> 3-Methyl-2-oxobutanoic acid + L-Glutamate (R01214, EC 2.6.1.42). Catalysed by branched-chain amino acid aminotransferase: ilvE (NCTC12225_02437).
(6) New starting compound: 2-Oxobutanoate <=> (S)-2-Aceto-2-hydroxybutanoate. Pyruvate + 2-Oxobutanoate <=> (S)-2-Aceto-2-hydroxybutanoate + CO2 (R08648, EC 2.2.1.6). Catalysed by acetolactate synthase I/II/III large subunit: ilvB_2; acetolactate synthase I/III small subunit: ilvN.
(7) (S)-2-Aceto-2-hydroxybutanoate <=> (R)-3-Hydroxy-3-methyl-2-oxopentanoate (R05069, EC 1.1.1.86). Catalysed by ketol-acid reductoisomerase: ilvC.
(8) (R)-3-Hydroxy-3-methyl-2-oxopentanoate <=> (R)-2,3-Dihydroxy-3-methylpentanoate. (R)-2,3-Dihydroxy-3-methylpentanoate + NADP+ <=> (R)-3-Hydroxy-3-methyl-2-oxopentanoate + NADPH + H+ (R05068, EC 1.1.1.86). Catalysed by ketol-acid reductoisomerase: ilvC.
(9) (R)-2,3-Dihydroxy-3-methylpentanoate <=> (S)-3-Methyl-2-oxopentanoic acid. (R)-2,3-Dihydroxy-3-methylpentanoate <=> (S)-3-Methyl-2-oxopentanoic acid + H2O (R05070, EC 4.2.1.9). Catalysed by dihydroxy-acid dehydratase: ilvD.
(10) (S)-3-Methyl-2-oxopentanoic acid <=> L-Isoleucine. L-Isoleucine + 2-Oxoglutarate <=> (S)-3-Methyl-2-oxopentanoic acid + L-Glutamate (R02199, EC 2.6.1.42). Catalysed by branched-chain amino acid aminotransferase: ilvE.

Riboflavin biosynthesis, plants and bacteria, GTP => riboflavin/FMN/FAD (module M00125, complete in this genome):
(1) GTP <=> 2,5-Diamino-6-(5-phospho-D-ribosylamino)pyrimidin-4(3H)-one. GTP + 4 H2O <=> Formate + 2,5-Diamino-6-(5-phospho-D-ribosylamino)pyrimidin-4(3H)-one + 2 Orthophosphate (R00425, EC 3.5.4.25). Catalysed by 3,4-dihydroxy 2-butanone 4-phosphate synthase / GTP cyclohydrolase II: ribA (NCTC12225_01231).
(2) 2,5-Diamino-6-(5-phospho-D-ribosylamino)pyrimidin-4(3H)-one <=> 5-Amino-6-(5'-phosphoribosylamino)uracil. 2,5-Diamino-6-(5-phospho-D-ribosylamino)pyrimidin-4(3H)-one + H2O <=> 5-Amino-6-(5'-phosphoribosylamino)uracil + Ammonia (R03459, EC 3.5.4.26). Catalysed by diaminohydroxyphosphoribosylaminopyrimidine deaminase / 5-amino-6-(5-phosphoribosylamino)uracil reductase: ribD (NCTC12225_01229).
(3) 5-Amino-6-(5'-phosphoribosylamino)uracil <=> 5-Amino-6-(5'-phospho-D-ribitylamino)uracil. 5-Amino-6-(5'-phospho-D-ribitylamino)uracil + NADP+ <=> 5-Amino-6-(5'-phosphoribosylamino)uracil + NADPH + H+ (R03458, EC 1.1.1.193). Catalysed by diaminohydroxyphosphoribosylaminopyrimidine deaminase / 5-amino-6-(5-phosphoribosylamino)uracil reductase: ribD.
(4) 5-Amino-6-(5'-phospho-D-ribitylamino)uracil <=> 5-Amino-6-(1-D-ribitylamino)uracil. 5-Amino-6-(5'-phospho-D-ribitylamino)uracil + H2O <=> 5-Amino-6-(1-D-ribitylamino)uracil + Orthophosphate (R07280, EC 3.1.3.104). Catalysed by 5-amino-6-(5-phospho-D-ribitylamino)uracil phosphatase: yidA (NCTC12225_02091).
(5) New starting compound: D-Ribulose 5-phosphate <=> L-3,4-Dihydroxybutan-2-one 4-phosphate. D-Ribulose 5-phosphate <=> L-3,4-Dihydroxybutan-2-one 4-phosphate + Formate (R07281, EC 4.1.99.12). Catalysed by 3,4-dihydroxy 2-butanone 4-phosphate synthase / GTP cyclohydrolase II: ribA.
(6) 5-Amino-6-(1-D-ribitylamino)uracil + L-3,4-Dihydroxybutan-2-one 4-phosphate <=> 6,7-Dimethyl-8-(D-ribityl)lumazine. 5-Amino-6-(1-D-ribitylamino)uracil + L-3,4-Dihydroxybutan-2-one 4-phosphate <=> 6,7-Dimethyl-8-(D-ribityl)lumazine + 2 H2O + Orthophosphate (R04457, EC 2.5.1.78). Catalysed by 6,7-dimethyl-8-ribityllumazine synthase: ribH (NCTC12225_01232).
(7) 6,7-Dimethyl-8-(D-ribityl)lumazine <=> Riboflavin. 2 6,7-Dimethyl-8-(D-ribityl)lumazine <=> Riboflavin + 5-Amino-6-(1-D-ribitylamino)uracil (R00066, EC 2.5.1.9). Catalysed by riboflavin synthase: ribE (NCTC12225_01230).
(8) Riboflavin <=> FMN. ATP + Riboflavin <=> ADP + FMN (R00549, EC 2.7.1.26). Catalysed by riboflavin kinase / FMN adenylyltransferase: ribF (NCTC12225_01733).
(9) FMN <=> FAD. ATP + FMN <=> Diphosphate + FAD (R00161, EC 2.7.7.2). Catalysed by riboflavin kinase / FMN adenylyltransferase: ribF.

Menaquinone biosynthesis, chorismate (+ polyprenyl-PP) => menaquinol (module M00116, complete in this genome):
(1) Chorismate <=> Isochorismate (R01717, EC 5.4.4.2). Catalysed by menaquinone-specific isochorismate synthase: menF (NCTC12225_02006).
(2) Isochorismate <=> 2-Succinyl-5-enolpyruvyl-6-hydroxy-3-cyclohexene-1-carboxylate. Isochorismate + 2-Oxoglutarate <=> 2-Succinyl-5-enolpyruvyl-6-hydroxy-3-cyclohexene-1-carboxylate + CO2 (R08165, EC 2.2.1.9). Catalysed by 2-succinyl-5-enolpyruvyl-6-hydroxy-3-cyclohexene-1-carboxylate synthase: menD (NCTC12225_02005).
(3) 2-Succinyl-5-enolpyruvyl-6-hydroxy-3-cyclohexene-1-carboxylate <=> (1R,6R)-6-Hydroxy-2-succinylcyclohexa-2,4-diene-1-carboxylate. 2-Succinyl-5-enolpyruvyl-6-hydroxy-3-cyclohexene-1-carboxylate <=> (1R,6R)-6-Hydroxy-2-succinylcyclohexa-2,4-diene-1-carboxylate + Pyruvate (R08166, EC 4.2.99.20). Catalysed by 2-succinyl-6-hydroxy-2,4-cyclohexadiene-1-carboxylate synthase: menH (NCTC12225_02004).
(4) (1R,6R)-6-Hydroxy-2-succinylcyclohexa-2,4-diene-1-carboxylate <=> 2-Succinylbenzoate. 2-Succinylbenzoate + H2O <=> (1R,6R)-6-Hydroxy-2-succinylcyclohexa-2,4-diene-1-carboxylate (R04031, EC 4.2.1.113). Catalysed by o-succinylbenzoate synthase: menC (NCTC12225_01206).
(5) 2-Succinylbenzoate <=> 2-Succinylbenzoyl-CoA. ATP + 2-Succinylbenzoate + CoA <=> AMP + Diphosphate + 2-Succinylbenzoyl-CoA (R04030, EC 6.2.1.26). Catalysed by o-succinylbenzoate---CoA ligase: menE (NCTC12225_01205).
(6) 2-Succinylbenzoyl-CoA <=> 1,4-Dihydroxy-2-naphthoyl-CoA. 2-Succinylbenzoyl-CoA <=> 1,4-Dihydroxy-2-naphthoyl-CoA + H2O (R07263, EC 4.1.3.36). Catalysed by naphthoate synthase: menB (NCTC12225_02003).
(7) 1,4-Dihydroxy-2-naphthoyl-CoA <=> 1,4-Dihydroxy-2-naphthoate. 1,4-Dihydroxy-2-naphthoyl-CoA + H2O <=> 1,4-Dihydroxy-2-naphthoate + CoA (R07262, EC 3.1.2.28). Catalysed by 1,4-dihydroxy-2-naphthoyl-CoA hydrolase: ydiI (NCTC12225_02125).
(8) 1,4-Dihydroxy-2-naphthoate + all-trans-Polyprenyl diphosphate <=> Demethylmenaquinol. all-trans-Polyprenyl diphosphate + 1,4-Dihydroxy-2-naphthoate <=> Demethylmenaquinol + Diphosphate + CO2 (R10757, EC 2.5.1.74). Catalysed by 1,4-dihydroxy-2-naphthoate polyprenyltransferase: menA (NCTC12225_02007).
(9) Demethylmenaquinol <=> Menaquinol. Demethylmenaquinol + S-Adenosyl-L-methionine <=> Menaquinol + S-Adenosyl-L-homocysteine (R09736, EC 2.1.1.163). Catalysed by demethylmenaquinone methyltransferase / 2-methoxy-6-polyprenyl-1,4-benzoquinol methylase: ubiE (NCTC12225_01536).

C5 isoprenoid biosynthesis, non-mevalonate pathway (module M00096, complete in this genome):
(1) D-Glyceraldehyde 3-phosphate + Pyruvate <=> 1-Deoxy-D-xylulose 5-phosphate. Pyruvate + D-Glyceraldehyde 3-phosphate <=> 1-Deoxy-D-xylulose 5-phosphate + CO2 (R05636, EC 2.2.1.7). Catalysed by 1-deoxy-D-xylulose-5-phosphate synthase: dxs (NCTC12225_01492).
(2) 1-Deoxy-D-xylulose 5-phosphate <=> 2-C-Methyl-D-erythritol 4-phosphate. 2-C-Methyl-D-erythritol 4-phosphate + NADP+ <=> 1-Deoxy-D-xylulose 5-phosphate + NADPH + H+ (R05688, EC 1.1.1.267). Catalysed by 1-deoxy-D-xylulose-5-phosphate reductoisomerase: dxr (NCTC12225_01754).
(3) 2-C-Methyl-D-erythritol 4-phosphate <=> 4-(Cytidine 5'-diphospho)-2-C-methyl-D-erythritol. 2-C-Methyl-D-erythritol 4-phosphate + CTP <=> 4-(Cytidine 5'-diphospho)-2-C-methyl-D-erythritol + Diphosphate (R05633, EC 2.7.7.60). Catalysed by 2-C-methyl-D-erythritol 4-phosphate cytidylyltransferase: ispD (NCTC12225_02467).
(4) 4-(Cytidine 5'-diphospho)-2-C-methyl-D-erythritol <=> 2-Phospho-4-(cytidine 5'-diphospho)-2-C-methyl-D-erythritol. 4-(Cytidine 5'-diphospho)-2-C-methyl-D-erythritol + ATP <=> 2-Phospho-4-(cytidine 5'-diphospho)-2-C-methyl-D-erythritol + ADP (R05634, EC 2.7.1.148). Catalysed by 4-diphosphocytidyl-2-C-methyl-D-erythritol kinase: ispE (NCTC12225_02520).
(5) 2-Phospho-4-(cytidine 5'-diphospho)-2-C-methyl-D-erythritol <=> 2-C-Methyl-D-erythritol 2,4-cyclodiphosphate. 2-Phospho-4-(cytidine 5'-diphospho)-2-C-methyl-D-erythritol <=> 2-C-Methyl-D-erythritol 2,4-cyclodiphosphate + CMP (R05637, EC 4.6.1.12). Catalysed by 2-C-methyl-D-erythritol 2,4-cyclodiphosphate synthase: ispF (NCTC12225_02466).
(6) 2-C-Methyl-D-erythritol 2,4-cyclodiphosphate <=> 1-Hydroxy-2-methyl-2-butenyl 4-diphosphate. 2-C-Methyl-D-erythritol 2,4-cyclodiphosphate + 2 Reduced ferredoxin <=> 1-Hydroxy-2-methyl-2-butenyl 4-diphosphate + H2O + 2 Oxidized ferredoxin (R08689, EC 1.17.7.1). Catalysed by (E)-4-hydroxy-3-methylbut-2-enyl-diphosphate synthase: ispG (NCTC12225_01454). Alternatively: 1-Hydroxy-2-methyl-2-butenyl 4-diphosphate + H2O + Oxidized flavodoxin <=> 2-C-Methyl-D-erythritol 2,4-cyclodiphosphate + Reduced flavodoxin (R10859, EC 1.17.7.3). Catalysed by (E)-4-hydroxy-3-methylbut-2-enyl-diphosphate synthase: ispG.
(7) 1-Hydroxy-2-methyl-2-butenyl 4-diphosphate <=> Isopentenyl diphosphate. 1-Hydroxy-2-methyl-2-butenyl 4-diphosphate + 2 Reduced ferredoxin + 2 H+ <=> Isopentenyl diphosphate + 2 Oxidized ferredoxin + H2O (R05884, EC 1.17.7.4). Catalysed by 4-hydroxy-3-methylbut-2-en-1-yl diphosphate reductase: ispH (NCTC12225_01448).
(8) Isopentenyl diphosphate <=> Dimethylallyl diphosphate (R01123, EC 5.3.3.2). Catalysed by isopentenyl-diphosphate Delta-isomerase: fni (NCTC12225_00542).

Staphyloferrin B biosynthesis, L-serine => staphyloferrin B (module M00875, complete in this genome):
(1) L-Serine <=> O-Phospho-L-serine. ATP + L-Serine <=> ADP + O-Phospho-L-serine (R12344, EC 2.7.1.225). Catalysed by L-serine kinase (ATP) / ParB family transcriptional regulator, heme-responsive regulator: NCTC12225_02333.
(2) O-Phospho-L-serine <=> N-[(2S)-2-Amino-2-carboxyethyl]-L-glutamate. O-Phospho-L-serine + L-Glutamate <=> N-[(2S)-2-Amino-2-carboxyethyl]-L-glutamate + Orthophosphate (R11705, EC 2.5.1.140). Catalysed by N-(2-amino-2-carboxyethyl)-L-glutamate synthase: sbnA (NCTC12225_02341).
(3) N-[(2S)-2-Amino-2-carboxyethyl]-L-glutamate <=> L-2,3-Diaminopropanoate. N-[(2S)-2-Amino-2-carboxyethyl]-L-glutamate + NAD+ + H2O <=> 2-Oxoglutarate + L-2,3-Diaminopropanoate + NADH + H+ (R11655, EC 1.5.1.51). Catalysed by N-[(2S)-2-amino-2-carboxyethyl]-L-glutamate dehydrogenase: sbnB (NCTC12225_02340).
(4) L-2,3-Diaminopropanoate + Citrate <=> 2-[(L-Alanin-3-ylcarbamoyl)methyl]-2-hydroxybutanedioate. ATP + L-2,3-Diaminopropanoate + Citrate <=> AMP + Diphosphate + 2-[(L-Alanin-3-ylcarbamoyl)methyl]-2-hydroxybutanedioate (R12308, EC 6.3.2.54). Catalysed by L-2,3-diaminopropanoate---citrate ligase: iucA (NCTC12225_02337).
(5) 2-[(L-Alanin-3-ylcarbamoyl)methyl]-2-hydroxybutanedioate <=> 2-[(2-Aminoethylcarbamoyl)methyl]-2-hydroxybutanedioate. 2-[(L-Alanin-3-ylcarbamoyl)methyl]-2-hydroxybutanedioate <=> 2-[(2-Aminoethylcarbamoyl)methyl]-2-hydroxybutanedioate + CO2 (R12309, EC 4.1.1.117). Catalysed by 2-[(L-alanin-3-ylcarbamoyl)methyl]-2-hydroxybutanedioate decarboxylase: lysA_2 (NCTC12225_02334).
(6) 2-[(2-Aminoethylcarbamoyl)methyl]-2-hydroxybutanedioate <=> 2-[(L-Alanin-3-ylcarbamoyl)methyl]-3-(2-aminoethylcarbamoyl)-2-hydroxypropanoate. ATP + 2-[(2-Aminoethylcarbamoyl)methyl]-2-hydroxybutanedioate + L-2,3-Diaminopropanoate <=> AMP + Diphosphate + 2-[(L-Alanin-3-ylcarbamoyl)methyl]-3-(2-aminoethylcarbamoyl)-2-hydroxypropanoate (R12311, EC 6.3.2.55). Catalysed by 2-[(L-alanin-3-ylcarbamoyl)methyl]-3-(2-aminoethylcarbamoyl)-2-hydroxypropanoate/diaminobutyryl-citryl-ethanolamine synthase: iucC_3 (NCTC12225_02336).
(7) 2-[(L-Alanin-3-ylcarbamoyl)methyl]-3-(2-aminoethylcarbamoyl)-2-hydroxypropanoate <=> Staphyloferrin B. ATP + 2-[(L-Alanin-3-ylcarbamoyl)methyl]-3-(2-aminoethylcarbamoyl)-2-hydroxypropanoate + 2-Oxoglutarate <=> AMP + Diphosphate + Staphyloferrin B (R12312, EC 6.3.2.56). Catalysed by staphyloferrin B/achromobactin synthase: iucC_4 (NCTC12225_02339).

Tryptophan biosynthesis, chorismate => tryptophan (module M00023, complete in this genome):
(1) Chorismate <=> Anthranilate. Chorismate + Ammonia <=> Anthranilate + Pyruvate + H2O (R00985, EC 4.1.3.27). Catalysed by anthranilate synthase component I: trpE (NCTC12225_00408); anthranilate synthase component II: trpG (NCTC12225_00409). Alternatively: Chorismate + L-Glutamine <=> Anthranilate + Pyruvate + L-Glutamate (R00986, EC 4.1.3.27). Catalysed by anthranilate synthase component I: trpE; anthranilate synthase component II: trpG.
(2) Anthranilate <=> N-(5-Phospho-D-ribosyl)anthranilate. N-(5-Phospho-D-ribosyl)anthranilate + Diphosphate <=> Anthranilate + 5-Phospho-alpha-D-ribose 1-diphosphate (R01073, EC 2.4.2.18). Catalysed by anthranilate phosphoribosyltransferase: trpD (NCTC12225_00410).
(3) N-(5-Phospho-D-ribosyl)anthranilate <=> 1-(2-Carboxyphenylamino)-1-deoxy-D-ribulose 5-phosphate (R03509, EC 5.3.1.24). Catalysed by phosphoribosylanthranilate isomerase: trpF (NCTC12225_00412).
(4) 1-(2-Carboxyphenylamino)-1-deoxy-D-ribulose 5-phosphate <=> Indoleglycerol phosphate. 1-(2-Carboxyphenylamino)-1-deoxy-D-ribulose 5-phosphate <=> Indoleglycerol phosphate + CO2 + H2O (R03508, EC 4.1.1.48). Catalysed by indole-3-glycerol phosphate synthase: trpC (NCTC12225_00411).
(5) Indoleglycerol phosphate <=> L-Tryptophan. L-Serine + Indoleglycerol phosphate <=> L-Tryptophan + D-Glyceraldehyde 3-phosphate + H2O (R02722, EC 4.2.1.20). Catalysed by tryptophan synthase alpha chain: trpA (NCTC12225_00414); tryptophan synthase beta chain: trpB (NCTC12225_00413).

Threonine biosynthesis, aspartate => homoserine => threonine (module M00018, complete in this genome):
(1) L-Aspartate <=> 4-Phospho-L-aspartate. ATP + L-Aspartate <=> ADP + 4-Phospho-L-aspartate (R00480, EC 2.7.2.4). Catalysed by aspartate kinase: thrA (NCTC12225_01652).
(2) 4-Phospho-L-aspartate <=> L-Aspartate 4-semialdehyde. L-Aspartate 4-semialdehyde + Orthophosphate + NADP+ <=> 4-Phospho-L-aspartate + NADPH + H+ (R02291, EC 1.2.1.11). Catalysed by aspartate-semialdehyde dehydrogenase: asd (NCTC12225_01605).
(3) L-Aspartate 4-semialdehyde <=> L-Homoserine. L-Homoserine + NAD+ <=> L-Aspartate 4-semialdehyde + NADH + H+ (R01773, EC 1.1.1.3). Catalysed by homoserine dehydrogenase: hom (NCTC12225_01651). Alternatively: L-Homoserine + NADP+ <=> L-Aspartate 4-semialdehyde + NADPH + H+ (R01775, EC 1.1.1.3). Catalysed by homoserine dehydrogenase: hom.
(4) L-Homoserine <=> O-Phospho-L-homoserine. ATP + L-Homoserine <=> ADP + O-Phospho-L-homoserine (R01771, EC 2.7.1.39). Catalysed by homoserine kinase: thrB (NCTC12225_01649).
(5) O-Phospho-L-homoserine <=> L-Threonine. O-Phospho-L-homoserine + H2O <=> L-Threonine + Orthophosphate (R01466, EC 4.2.3.1). Catalysed by threonine synthase: thrC (NCTC12225_01650).

Pantothenate biosynthesis, valine/L-aspartate => pantothenate (module M00119, complete in this genome):
(1) L-Valine <=> 3-Methyl-2-oxobutanoic acid. Reaction R01214 (ilvE), as in step 5 of module M00019.
(2) 3-Methyl-2-oxobutanoic acid <=> 2-Dehydropantoate. 5,10-Methylenetetrahydrofolate + 3-Methyl-2-oxobutanoic acid + H2O <=> Tetrahydrofolate + 2-Dehydropantoate (R01226, EC 2.1.2.11). Catalysed by 3-methyl-2-oxobutanoate hydroxymethyltransferase: panB (NCTC12225_02579).
(3) 2-Dehydropantoate <=> (R)-Pantoate. (R)-Pantoate + NADP+ <=> 2-Dehydropantoate + NADPH + H+ (R02472, EC 1.1.1.169). Catalysed by 2-dehydropantoate 2-reductase: panE_1 (NCTC12225_00260), panE_2 (NCTC12225_02416), panE_3 (NCTC12225_02580).
(4) New starting compound: L-Aspartate <=> beta-Alanine. L-Aspartate <=> beta-Alanine + CO2 (R00489, EC 4.1.1.11). Catalysed by aspartate 1-decarboxylase: panD (NCTC12225_02577).
(5) (R)-Pantoate + beta-Alanine <=> Pantothenate. ATP + (R)-Pantoate + beta-Alanine <=> AMP + Diphosphate + Pantothenate (R02473, EC 6.3.2.1). Catalysed by pantoate--beta-alanine ligase: panC (NCTC12225_02578).

Leucine biosynthesis, 2-oxoisovalerate => 2-oxoisocaproate (module M00432, complete in this genome):
(1) 3-Methyl-2-oxobutanoic acid + Acetyl-CoA <=> alpha-Isopropylmalate. alpha-Isopropylmalate + CoA <=> Acetyl-CoA + 3-Methyl-2-oxobutanoic acid + H2O (R01213, EC 2.3.3.13). Catalysed by 2-isopropylmalate synthase: leuA (NCTC12225_00840).
(2) alpha-Isopropylmalate <=> (2R,3S)-3-Isopropylmalate. alpha-Isopropylmalate <=> 2-Isopropylmaleate + H2O (R03968, EC 4.2.1.33). Catalysed by 3-isopropylmalate/(R)-2-methylmalate dehydratase large subunit: leuC (NCTC12225_00838); 3-isopropylmalate/(R)-2-methylmalate dehydratase small subunit: leuD (NCTC12225_00837). Then: (2R,3S)-3-Isopropylmalate <=> 2-Isopropylmaleate + H2O (R04001, EC 4.2.1.33). Catalysed by 3-isopropylmalate/(R)-2-methylmalate dehydratase large subunit: leuC; 3-isopropylmalate/(R)-2-methylmalate dehydratase small subunit: leuD.
(3) (2R,3S)-3-Isopropylmalate => 4-Methyl-2-oxopentanoate. (2R,3S)-3-Isopropylmalate + NAD+ <=> (2S)-2-Isopropyl-3-oxosuccinate + NADH + H+ (R04426, EC 1.1.1.85). Catalysed by 3-isopropylmalate dehydrogenase: leuB (NCTC12225_00839). Then: 4-Methyl-2-oxopentanoate + CO2 <=> (2S)-2-Isopropyl-3-oxosuccinate (R01652). Non-enzymatic.

C10-C20 isoprenoid biosynthesis, bacteria (module M00364, complete in this genome):
(1) Dimethylallyl diphosphate + Isopentenyl diphosphate <=> Geranyl diphosphate. Dimethylallyl diphosphate + Isopentenyl diphosphate <=> Diphosphate + Geranyl diphosphate (R01658, EC 2.5.1.1). Catalysed by geranylgeranyl diphosphate synthase, type II: ispA (NCTC12225_01491).
(2) Geranyl diphosphate + Isopentenyl diphosphate <=> trans,trans-Farnesyl diphosphate. Geranyl diphosphate + Isopentenyl diphosphate <=> Diphosphate + trans,trans-Farnesyl diphosphate (R02003, EC 2.5.1.10). Catalysed by geranylgeranyl diphosphate synthase, type II: ispA.
(3) trans,trans-Farnesyl diphosphate + Isopentenyl diphosphate <=> Geranylgeranyl diphosphate. trans,trans-Farnesyl diphosphate + Isopentenyl diphosphate <=> Diphosphate + Geranylgeranyl diphosphate (R02061, EC 2.5.1.29). Catalysed by geranylgeranyl diphosphate synthase, type II: ispA.

Staphyloferrin A biosynthesis, L-ornithine => staphyloferrin A (module M00876, complete in this genome):
(1) L-Ornithine <=> D-Ornithine (R00672, EC 5.1.1.12). Catalysed by ornithine racemase: NCTC12225_00708.
(2) D-Ornithine + Citrate <=> N5-Citryl-D-ornithine. D-Ornithine + Citrate + ATP <=> N5-Citryl-D-ornithine + AMP + Diphosphate (R12353, EC 6.3.2.58). Catalysed by D-ornithine---citrate ligase: iucC_1 (NCTC12225_00705).
(3) N5-Citryl-D-ornithine + Citrate <=> Staphyloferrin A. N5-Citryl-D-ornithine + Citrate + ATP <=> Staphyloferrin A + AMP + Diphosphate (R12354, EC 6.3.2.57). Catalysed by staphyloferrin A synthase: iucC_2 (NCTC12225_00707).

Cysteine biosynthesis, serine => cysteine (module M00021, complete in this genome):
(1) L-Serine <=> O-Acetyl-L-serine. L-Serine + Acetyl-CoA <=> O-Acetyl-L-serine + CoA (R00586, EC 2.3.1.30). Catalysed by serine O-acetyltransferase: cysE (NCTC12225_02463).
(2) O-Acetyl-L-serine + Hydrogen sulfide <=> L-Cysteine. O-Acetyl-L-serine + Hydrogen sulfide <=> L-Cysteine + Acetate (R00897, EC 2.5.1.47). Catalysed by cysteine synthase: cysK (NCTC12225_02501).

Histidine biosynthesis, PRPP => histidine (module M00026, partly present):
(1) 5-Phospho-alpha-D-ribose 1-diphosphate <=> 1-(5-Phospho-D-ribosyl)-ATP. 1-(5-Phospho-D-ribosyl)-ATP + Diphosphate <=> ATP + 5-Phospho-alpha-D-ribose 1-diphosphate (R01071, EC 2.4.2.17). Catalysed by ATP phosphoribosyltransferase: hisG (NCTC12225_00300).
(2) 1-(5-Phospho-D-ribosyl)-ATP <=> Phosphoribosyl-AMP. 1-(5-Phospho-D-ribosyl)-ATP + H2O <=> Phosphoribosyl-AMP + Diphosphate (R04035, EC 3.6.1.31). Catalysed by phosphoribosyl-AMP cyclohydrolase / phosphoribosyl-ATP pyrophosphohydrolase: hisIE (NCTC12225_00293).
(3) Phosphoribosyl-AMP <=> 5-(5-Phospho-D-ribosylaminoformimino)-1-(5-phosphoribosyl)-imidazole-4-carboxamide. Phosphoribosyl-AMP + H2O <=> 5-(5-Phospho-D-ribosylaminoformimino)-1-(5-phosphoribosyl)-imidazole-4-carboxamide (R04037, EC 3.5.4.19). Catalysed by phosphoribosyl-AMP cyclohydrolase / phosphoribosyl-ATP pyrophosphohydrolase: hisIE.
(4) 5-(5-Phospho-D-ribosylaminoformimino)-1-(5-phosphoribosyl)-imidazole-4-carboxamide <=> N-(5'-Phospho-D-1'-ribulosylformimino)-5-amino-1-(5''-phospho-D-ribosyl)-4-imidazolecarboxamide (R04640, EC 5.3.1.16). Catalysed by phosphoribosylformimino-5-aminoimidazole carboxamide ribotide isomerase: hisA (NCTC12225_00295).
(5) N-(5'-Phospho-D-1'-ribulosylformimino)-5-amino-1-(5''-phospho-D-ribosyl)-4-imidazolecarboxamide <=> D-erythro-1-(Imidazol-4-yl)glycerol 3-phosphate. N-(5'-Phospho-D-1'-ribulosylformimino)-5-amino-1-(5''-phospho-D-ribosyl)-4-imidazolecarboxamide + L-Glutamine <=> D-erythro-1-(Imidazol-4-yl)glycerol 3-phosphate + 1-(5'-Phosphoribosyl)-5-amino-4-imidazolecarboxamide + L-Glutamate (R04558, EC 4.3.2.10). Catalysed by imidazole glycerol-phosphate synthase subunit HisF: hisF (NCTC12225_00294); imidazole glycerol-phosphate synthase subunit HisH: hisH (NCTC12225_00296).
(6) D-erythro-1-(Imidazol-4-yl)glycerol 3-phosphate <=> 3-(Imidazol-4-yl)-2-oxopropyl phosphate. D-erythro-1-(Imidazol-4-yl)glycerol 3-phosphate <=> 3-(Imidazol-4-yl)-2-oxopropyl phosphate + H2O (R03457, EC 4.2.1.19). Catalysed by imidazoleglycerol-phosphate dehydratase: hisB (NCTC12225_00297).
(7) 3-(Imidazol-4-yl)-2-oxopropyl phosphate <=> L-Histidinol phosphate. L-Histidinol phosphate + 2-Oxoglutarate <=> 3-(Imidazol-4-yl)-2-oxopropyl phosphate + L-Glutamate (R03243, EC 2.6.1.9). Catalysed by histidinol-phosphate aminotransferase: hisC_1 (NCTC12225_00298), hisC_2 (NCTC12225_02240).
(8) L-Histidinol phosphate <=> L-Histidinol. Reaction R03013. No gene is listed for this step.
(9) L-Histidinol <=> L-Histidinal. L-Histidinol + NAD+ <=> L-Histidinal + NADH + H+ (R03012, EC 1.1.1.23). Catalysed by histidinol dehydrogenase: hisD (NCTC12225_00299).
(10) L-Histidinal <=> L-Histidine. L-Histidinal + H2O + NAD+ <=> L-Histidine + NADH + H+ (R01163, EC 1.1.1.23). Catalysed by histidinol dehydrogenase: hisD.

Heme biosynthesis, plants and bacteria, glutamate => heme (module M00121, partly present):
(1) L-Glutamate <=> L-Glutamyl-tRNA(Glu). Reaction R05578. No gene is listed for this step.
(2) L-Glutamyl-tRNA(Glu) <=> (S)-4-Amino-5-oxopentanoate. L-Glutamyl-tRNA(Glu) + NADPH + H+ <=> (S)-4-Amino-5-oxopentanoate + tRNA(Glu) + NADP+ (R04109, EC 1.2.1.70). Catalysed by glutamyl-tRNA reductase: hemA (NCTC12225_01340).
(3) (S)-4-Amino-5-oxopentanoate <=> 5-Aminolevulinate. 5-Aminolevulinate <=> (S)-4-Amino-5-oxopentanoate (R02272, EC 5.4.3.8). Catalysed by glutamate-1-semialdehyde 2,1-aminomutase: hemL2 (NCTC12225_00957), hemL1 (NCTC12225_01345).
(4) 5-Aminolevulinate <=> Porphobilinogen. 2 5-Aminolevulinate <=> Porphobilinogen + 2 H2O (R00036, EC 4.2.1.24). Catalysed by porphobilinogen synthase: hemB (NCTC12225_01344).
(5) Porphobilinogen <=> Hydroxymethylbilane. 4 Porphobilinogen + H2O <=> Hydroxymethylbilane + 4 Ammonia (R00084, EC 2.5.1.61). Catalysed by hydroxymethylbilane synthase: hemC (NCTC12225_01342).
(6) Hydroxymethylbilane <=> Uroporphyrinogen III. Hydroxymethylbilane <=> Uroporphyrinogen III + H2O (R03165, EC 4.2.1.75). Catalysed by uroporphyrinogen-III synthase: hemD (NCTC12225_01343).
(7) Uroporphyrinogen III <=> Coproporphyrinogen III. Uroporphyrinogen III <=> Coproporphyrinogen III + 4 CO2 (R03197, EC 4.1.1.37). Catalysed by uroporphyrinogen decarboxylase: hemE (NCTC12225_01176).
(8) Coproporphyrinogen III <=> Protoporphyrinogen IX. Reaction R03220 or R06895. No gene is listed for this step.
(9) Protoporphyrinogen IX <=> Protoporphyrin. Protoporphyrinogen IX + 3 Oxygen <=> Protoporphyrin + 3 Hydrogen peroxide (R03222, EC 1.3.3.4). Catalysed by protoporphyrinogen/coproporphyrinogen III oxidase: hemG (NCTC12225_01178).
(10) Protoporphyrin <=> Heme. Protoporphyrin + Fe2+ <=> Heme + 2 H+ (R00310, EC 4.98.1.1). Catalysed by protoporphyrin/coproporphyrin ferrochelatase: hemH (NCTC12225_01177).

Siroheme biosynthesis, glutamyl-tRNA => siroheme (module M00846, partly present):
(1) L-Glutamyl-tRNA(Glu) <=> (S)-4-Amino-5-oxopentanoate. Reaction R04109 (hemA), as in step 2 of module M00121.
(2) (S)-4-Amino-5-oxopentanoate <=> 5-Aminolevulinate. Reaction R02272 (hemL2, hemL1), as in step 3 of module M00121.
(3) 5-Aminolevulinate <=> Porphobilinogen. Reaction R00036 (hemB), as in step 4 of module M00121.
(4) Porphobilinogen <=> Hydroxymethylbilane. Reaction R00084 (hemC), as in step 5 of module M00121.
(5) Hydroxymethylbilane <=> Uroporphyrinogen III. Reaction R03165 (hemD), as in step 6 of module M00121.
(6) Uroporphyrinogen III <=> Precorrin 2. 2 S-Adenosyl-L-methionine + Uroporphyrinogen III <=> 2 S-Adenosyl-L-homocysteine + Precorrin 2 (R03194, EC 2.1.1.107). Catalysed by uroporphyrin-III C-methyltransferase: cobA (NCTC12225_00466).
(7) Precorrin 2 <=> Sirohydrochlorin. Precorrin 2 + NAD+ <=> Sirohydrochlorin + NADH + H+ (R03947, EC 1.3.1.76). Catalysed by precorrin-2 dehydrogenase: sirC_1 (NCTC12225_00463).
(8) Sirohydrochlorin <=> Siroheme. Reaction R02864. No gene is listed for this step.

Lysine biosynthesis, DAP aminotransferase pathway, aspartate => lysine (module M00527, partly present):
(1) L-Aspartate <=> 4-Phospho-L-aspartate. Reaction R00480 (thrA), as in step 1 of module M00018.
(2) 4-Phospho-L-aspartate <=> L-Aspartate 4-semialdehyde. Reaction R02291 (asd), as in step 2 of module M00018.
(3) L-Aspartate 4-semialdehyde <=> (2S,4S)-4-Hydroxy-2,3,4,5-tetrahydrodipicolinate. L-Aspartate 4-semialdehyde + Pyruvate <=> (2S,4S)-4-Hydroxy-2,3,4,5-tetrahydrodipicolinate + H2O (R10147, EC 4.3.3.7). Catalysed by 4-hydroxy-tetrahydrodipicolinate synthase: dapA (NCTC12225_01604).
(4) (2S,4S)-4-Hydroxy-2,3,4,5-tetrahydrodipicolinate <=> 2,3,4,5-Tetrahydrodipicolinate. 2,3,4,5-Tetrahydrodipicolinate + NAD+ + H2O <=> (2S,4S)-4-Hydroxy-2,3,4,5-tetrahydrodipicolinate + NADH + H+ (R04198, EC 1.17.1.8). Catalysed by 4-hydroxy-tetrahydrodipicolinate reductase: dapB (NCTC12225_01603). Alternatively: 2,3,4,5-Tetrahydrodipicolinate + NADP+ + H2O <=> (2S,4S)-4-Hydroxy-2,3,4,5-tetrahydrodipicolinate + NADPH + H+ (R04199, EC 1.17.1.8). Catalysed by 4-hydroxy-tetrahydrodipicolinate reductase: dapB.
(5) 2,3,4,5-Tetrahydrodipicolinate <=> LL-2,6-Diaminoheptanedioate. Reaction R07613. No gene is listed for this step.
(6) LL-2,6-Diaminoheptanedioate <=> meso-2,6-Diaminoheptanedioate. Reaction R02735. No gene is listed for this step.
(7) meso-2,6-Diaminoheptanedioate <=> L-Lysine. meso-2,6-Diaminoheptanedioate <=> L-Lysine + CO2 (R00451, EC 4.1.1.20). Catalysed by diaminopimelate decarboxylase: lysA_1 (NCTC12225_01599).

Shikimate pathway, phosphoenolpyruvate + erythrose-4P => chorismate (module M00022, partly present):
(1) Phosphoenolpyruvate + D-Erythrose 4-phosphate <=> 2-Dehydro-3-deoxy-D-arabino-heptonate 7-phosphate. Phosphoenolpyruvate + D-Erythrose 4-phosphate + H2O <=> 2-Dehydro-3-deoxy-D-arabino-heptonate 7-phosphate + Orthophosphate (R01826, EC 2.5.1.54). Catalysed by 3-deoxy-7-phosphoheptulonate synthase / chorismate mutase: aroA_1 (NCTC12225_01262).
(2) 2-Dehydro-3-deoxy-D-arabino-heptonate 7-phosphate <=> 3-Dehydroquinate. 2-Dehydro-3-deoxy-D-arabino-heptonate 7-phosphate <=> 3-Dehydroquinate + Orthophosphate (R03083, EC 4.2.3.4). Catalysed by 3-dehydroquinate synthase: aroB (NCTC12225_01540).
(3) 3-Dehydroquinate <=> 3-Dehydroshikimate. 3-Dehydroquinate <=> 3-Dehydroshikimate + H2O (R03084, EC 4.2.1.10). Catalysed by 3-dehydroquinate dehydratase I: aroD (NCTC12225_02168).
(4) 3-Dehydroshikimate <=> Shikimate. Shikimate + NADP+ <=> 3-Dehydroshikimate + NADPH + H+ (R02413, EC 1.1.1.25). Catalysed by shikimate dehydrogenase: aroE (NCTC12225_01411).
(5) Shikimate <=> Shikimate 3-phosphate. Reaction R02412. No gene is listed for this step.
(6) Shikimate 3-phosphate <=> 5-O-(1-Carboxyvinyl)-3-phosphoshikimate. Phosphoenolpyruvate + Shikimate 3-phosphate <=> Orthophosphate + 5-O-(1-Carboxyvinyl)-3-phosphoshikimate (R03460, EC 2.5.1.19). Catalysed by 3-phosphoshikimate 1-carboxyvinyltransferase: aroA_2 (NCTC12225_01541).
(7) 5-O-(1-Carboxyvinyl)-3-phosphoshikimate <=> Chorismate. 5-O-(1-Carboxyvinyl)-3-phosphoshikimate <=> Chorismate + Orthophosphate (R01714, EC 4.2.3.5). Catalysed by chorismate synthase: aroC (NCTC12225_01539).

Ornithine-ammonia cycle (module M00978, partly present):
(1) Ammonia <=> L-Glutamine. ATP + L-Glutamate + Ammonia <=> ADP + Orthophosphate + L-Glutamine (R00253, EC 6.3.1.2). Catalysed by glutamine synthetase: glnA (NCTC12225_01685).
(2) L-Glutamine <=> Carbamoyl phosphate. 2 ATP + L-Glutamine + HCO3- + H2O <=> 2 ADP + Orthophosphate + L-Glutamate + Carbamoyl phosphate (R00575, EC 6.3.5.5). Catalysed by carbamoyl-phosphate synthase large subunit: carB (NCTC12225_01841); carbamoyl-phosphate synthase small subunit: carA (NCTC12225_01842).
(3) Carbamoyl phosphate <=> L-Citrulline. Carbamoyl phosphate + L-Ornithine <=> Orthophosphate + L-Citrulline (R01398, EC 2.1.3.3). Catalysed by ornithine carbamoyltransferase: arcB-1 (NCTC12225_00057).
(4) L-Citrulline <=> N-(L-Arginino)succinate. ATP + L-Citrulline + L-Aspartate <=> AMP + Diphosphate + N-(L-Arginino)succinate (R01954, EC 6.3.4.5). Catalysed by argininosuccinate synthase: argG (NCTC12225_02103).
(5) N-(L-Arginino)succinate <=> L-Arginine. N-(L-Arginino)succinate <=> Fumarate + L-Arginine (R01086, EC 4.3.2.1). Catalysed by argininosuccinate lyase: argH (NCTC12225_02104).
(6) L-Arginine <=> CO2 + Ammonia. Reaction R13308. No gene is listed for this step.

Glyoxylate cycle (module M00012, partly present):
(1) Acetyl-CoA + Oxaloacetate <=> Citrate. Citrate + CoA <=> Acetyl-CoA + H2O + Oxaloacetate (R00351, EC 2.3.3.1, 2.3.3.5). Catalysed by citrate synthase: gltA (NCTC12225_01316).
(2) Citrate <=> cis-Aconitate. Citrate <=> cis-Aconitate + H2O (R01325, EC 4.2.1.3). Catalysed by aconitate hydratase: acnA (NCTC12225_01631).
(3) cis-Aconitate <=> Isocitrate. Isocitrate <=> cis-Aconitate + H2O (R01900, EC 4.2.1.3). Catalysed by aconitate hydratase: acnA.
(4) Isocitrate <=> Glyoxylate. Reaction R00479. No gene is listed for this step.
(5) Acetyl-CoA + Glyoxylate => (S)-Malate. Reaction R00472 or R00473 then R10612. No gene is listed for this step.
(6) (S)-Malate <=> Oxaloacetate. (S)-Malate + NAD+ <=> Oxaloacetate + NADH + H+ (R00342, EC 1.1.1.37). Catalysed by malate dehydrogenase: mdh (NCTC12225_02273).

Phenylalanine biosynthesis, chorismate => phenylpyruvate => phenylalanine (module M00024, partly present):
(1) Chorismate <=> Prephenate (R01715, EC 5.4.99.5). Catalysed by chorismate mutase: NCTC12225_01363; 3-deoxy-7-phosphoheptulonate synthase / chorismate mutase: aroA_1.
(2) Prephenate <=> Phenylpyruvate. Prephenate <=> Phenylpyruvate + H2O + CO2 (R01373, EC 4.2.1.51). Catalysed by prephenate dehydratase: pheA (NCTC12225_00896).
(3) Phenylpyruvate <=> L-Phenylalanine. L-Phenylalanine + 2-Oxoglutarate <=> Phenylpyruvate + L-Glutamate (R00694, EC 2.6.1.9). Catalysed by histidinol-phosphate aminotransferase: hisC_1, hisC_2.

Further reactions:
3-Oxo-OPC8-CoA <=> OPC6-CoA. OPC6-CoA + Acetyl-CoA <=> CoA + 3-Oxo-OPC8-CoA (R07891, EC 2.3.1.16). Catalysed by acetyl-CoA acyltransferase: thlA (NCTC12225_00209).
3-Oxo-OPC6-CoA <=> OPC4-CoA. OPC4-CoA + Acetyl-CoA <=> CoA + 3-Oxo-OPC6-CoA (R07895, EC 2.3.1.16). Catalysed by acetyl-CoA acyltransferase: thlA.
3-Oxo-OPC4-CoA <=> (+)-7-Isojasmonic acid CoA. (+)-7-Isojasmonic acid CoA + Acetyl-CoA <=> CoA + 3-Oxo-OPC4-CoA (R07899, EC 2.3.1.16). Catalysed by acetyl-CoA acyltransferase: thlA.
Acetyl-CoA <=> Acetoacetyl-CoA. 2 Acetyl-CoA <=> CoA + Acetoacetyl-CoA (R00238, EC 2.3.1.16, 2.3.1.9). Catalysed by acetyl-CoA C-acetyltransferase: NCTC12225_00111, vraB (NCTC12225_02413); acetyl-CoA acyltransferase: thlA.
2-Phosphoglycolate <=> Glycolate. 2-Phosphoglycolate + H2O <=> Glycolate + Orthophosphate (R01334, EC 3.1.3.18). Catalysed by phosphoglycolate phosphatase: ppaX (NCTC12225_02432).
Glycolate + Oxygen <=> Glyoxylate + Hydrogen peroxide (R00475, EC 1.1.3.15). Catalysed by glycolate dehydrogenase FAD-linked subunit: NCTC12225_00418; glycolate dehydrogenase iron-sulfur subunit: lutA (NCTC12225_00419).
Hydrogen peroxide <=> Oxygen. 2 Hydrogen peroxide <=> Oxygen + 2 H2O (R00009, EC 1.11.1.6). Catalysed by catalase: katA (NCTC12225_00167), katB (NCTC12225_02668).
Glycine <=> L-Serine. 5,10-Methylenetetrahydrofolate + Glycine + H2O <=> Tetrahydrofolate + L-Serine (R00945, EC 2.1.2.1). Catalysed by glycine hydroxymethyltransferase: glyA (NCTC12225_00782).
Hydroxypyruvate <=> D-Glycerate. D-Glycerate + NAD+ <=> Hydroxypyruvate + NADH + H+ (R01388, EC 1.1.1.26). Catalysed by glyoxylate reductase: ghrB_2 (NCTC12225_02134).
Glycine <=> Ammonia. Glycine + Tetrahydrofolate + NAD+ <=> 5,10-Methylenetetrahydrofolate + Ammonia + CO2 + NADH + H+ (R01221, EC 1.4.1.27). Catalysed by glycine cleavage system P protein (glycine dehydrogenase) subunit 1: gcvPA (NCTC12225_01477); glycine cleavage system P protein (glycine dehydrogenase) subunit 2: gcvPB (NCTC12225_01478); dihydrolipoyl dehydrogenase: pdhD_1 (NCTC12225_01497), pdhD_2 (NCTC12225_01935); glycine cleavage system T protein (aminomethyltransferase): gcvT (NCTC12225_01476); glycine cleavage system H protein: gcvH (NCTC12225_02164).
2-Methoxy-6-all-trans-polyprenyl-1,4-benzoquinol <=> 5-Methoxy-2-methyl-3-(all-trans-polyprenyl)benzene-1,4-diol. S-Adenosyl-L-methionine + 2-Methoxy-6-all-trans-polyprenyl-1,4-benzoquinol <=> S-Adenosyl-L-homocysteine + 5-Methoxy-2-methyl-3-(all-trans-polyprenyl)benzene-1,4-diol (R09737, EC 2.1.1.201). Catalysed by demethylmenaquinone methyltransferase / 2-methoxy-6-polyprenyl-1,4-benzoquinol methylase: ubiE.
D-Fructose 6-phosphate <=> D-Mannose 6-phosphate. D-Mannose 6-phosphate <=> D-Fructose 6-phosphate (R00772, EC 5.3.1.8). Catalysed by mannose-6-phosphate isomerase: manA (NCTC12225_00746).
Anthraniloyl-CoA <=> 2-Methylquinolin-4-ol. Anthraniloyl-CoA + 2 Malonyl-CoA <=> 2-Methylquinolin-4-ol + 3 CO2 + 3 CoA (R12049, EC 2.3.1.-). Catalysed by acyl carrier protein: hmrB (NCTC12225_01800).
Indoleglycerol phosphate <=> Indole. Indoleglycerol phosphate <=> Indole + D-Glyceraldehyde 3-phosphate (R02340, EC 4.2.1.20). Catalysed by tryptophan synthase alpha chain: trpA; tryptophan synthase beta chain: trpB.
L-Methionine <=> S-Adenosyl-L-methionine. Orthophosphate + Diphosphate + S-Adenosyl-L-methionine <=> ATP + L-Methionine + H2O (R00177, EC 2.5.1.6). Catalysed by S-adenosylmethionine synthetase: metK (NCTC12225_01213).
L-Tryptophan <=> Tryptamine. L-Tryptophan <=> Tryptamine + CO2 (R00685, EC 4.1.1.105, 4.1.1.28). Catalysed by aromatic-L-amino-acid/L-tryptophan decarboxylase: ddc (NCTC12225_00163).
